ModelinRefCondition_asn_L_c (bgoli/cbmpy-dev): Valine, leucine, and isoleucine metabolism
Organism: an organism or community that the file does not name
14 reactions.
The model file names no subsystems; reactions are grouped by the subsystem or pathway that their identifiers have in BiGG, VMH, KEGG or MetaCyc, so a group may be only a fragment of its pathway.

reaction | equation | compartment | EC | gene rule | PMID
3-isopropylmalate dehydrogenase reversible | NAD+ + 3-Carboxy-2-hydroxy-4-methylpentanoate → H+ + NADH + 3-Carboxy-4-methyl-2-oxopentanoate | cytosol | 1.1.1.85 | - | -
2-Oxo-4-methyl-3-carboxypentanoate decarboxylation | H+ + 3-Carboxy-4-methyl-2-oxopentanoate → CO2 + 4-Methyl-2-oxopentanoate | cytosol | 1.1.1.85 | - | -
leucine transaminase (irreversible) | L-Glutamate + 4-Methyl-2-oxopentanoate → 2-Oxoglutarate + L-Leucine | cytosol | 2.6.1.42, 2.6.1.6, 2.6.1.67 | - | -
valine transaminase | 2-Oxoglutarate + L-Valine ⇌ L-Glutamate + 3-Methyl-2-oxobutanoate | cytosol | 2.6.1.42, 2.6.1.6 | - | -
2-isopropylmalate synthase | H2O + Acetyl-CoA + 3-Methyl-2-oxobutanoate → H+ + CoA + 3-Carboxy-3-hydroxy-4-methylpentanoate | cytosol | 2.3.3.13 | - | -
2-isopropylmalate hydratase | H2O + 2-Isopropylmaleate ⇌ 3-Carboxy-3-hydroxy-4-methylpentanoate | cytosol | 4.2.1.33 | - | -
leucine transaminase | 2-Oxoglutarate + L-Leucine ⇌ L-Glutamate + 4-Methyl-2-oxopentanoate | cytosol | 2.6.1.42, 2.6.1.6, 2.6.1.67 | - | -
isoleucine transaminase | 2-Oxoglutarate + L-Isoleucine ⇌ L-Glutamate + (S)-3-Methyl-2-oxopentanoate | cytosol | 2.6.1.42 | - | -
Dihydroxy-acid dehydratase (2,3-dihydroxy-3-methylpentanoate) | (R)-2,3-Dihydroxy-3-methylpentanoate → H2O + (S)-3-Methyl-2-oxopentanoate | cytosol | 4.2.1.9 | - | -
acetolactate synthase | H+ + 2 Pyruvate → CO2 + (S)-2-Acetolactate | cytosol | 2.2.1.6 | - | -
L-threonine deaminase | L-Threonine → Ammonium + 2-Oxobutanoate | cytosol | 4.3.1.19 | - | -
2-aceto-2-hydroxybutanoate synthase | H+ + Pyruvate + 2-Oxobutanoate → CO2 + (S)-2-Aceto-2-hydroxybutanoate | cytosol | 2.2.1.6 | - | -
3-isopropylmalate dehydratase | 3-Carboxy-2-hydroxy-4-methylpentanoate ⇌ H2O + 2-Isopropylmaleate | cytosol | 4.2.1.33 | - | -
dihydroxy-acid dehydratase (2,3-dihydroxy-3-methylbutanoate) | (R)-2,3-Dihydroxy-3-methylbutanoate → H2O + 3-Methyl-2-oxobutanoate | cytosol | 4.2.1.9 | - | -